Pathway: Vancomycin resistance - Yersinia enterocolitica subsp. palearctica 105.5R(r) (serotype:O:9)
KEGG pathway yep01502
Organism: Yersinia enterocolitica subsp. palearctica 105.5R(r) (serotype:O:9) (Prokaryotes > Bacteria > Enterobacteria > Yersinia)
Projected from a reference pathway through KEGG orthologs, so not all of it need apply to this organism.
Class: Human Diseases > Drug resistance: antimicrobial

Vancomycin (VCM) is a glycopeptide antibiotic agent that inhibits the synthesis of peptidolgycan in the production of bacterial cell walls. It is active in most Gram-positive bacteria and acts by binding to the D-Ala-D-Ala C-terminus of pentapeptide, thus blocking the addition of subunits to the peptidoglycan backbone. The resistance to VCM was first described among enterococci in the late 1980s in Europe. Subsequently, vancomycin-resistant enteococci (VRE) have been observed in many countries. The genes encoding resistance are carried on plasmids that can tranfer themselves from cell to cell and on tranponsons that can jump from plamids to the chromosome. Up to now, at least six resistance operon types are characterized, namely VanA, VanB, VanC, VanD, VanE and VanG. The VanA and VanB operons are detected on plasmids or in the chromosome, whereas the rest are found in the chromosome. In addition, Streptomyces, which is non-pathogenic, non-glycopeptide-producing actinomycete, also shows high-level resistance to VCM. In Streptomyces, novel genes (vanK and vanJ) are characterized with no counterparts found in the resistance clusters of pathogenic bacteria. The expression of vancomycin resistance pathway is induced by the VanS-VanR two component system, and D-Ala-D-Lac or D-Ala-D-Ser dipsipeptides are formed in place of D-Ala-D-Ala dipeptide. Thus, VCM cannot bind to pentadepsipeptide[D-Lac] or pentadepsipeptide[D-Ser]. The D-Ala-D-Lac variation shows high levels of resistance to VCM, especially in VanA type, wheras the D-Ala-D-Ser variation shows low levels of resistance. The modified pepidoglycan can interact with cross-linking enzymes (PBPs), thus cell wall is successfully formed.

Genes
- YE105_C0792: D-alanine--D-alanine ligase [K01921; EC 6.3.2.4]
- YE105_C1052: D-alanine--D-alanine ligase A [K01921; EC 6.3.2.4]
- YE105_C2315: alanine racemase, catabolic [K01775; EC 5.1.1.1]
- YE105_C3565: alanine racemase [K01775; EC 5.1.1.1]
- YE105_C0786: UDP-N-acetylmuramoyl-tripeptide--D-alanyl-D-alanine ligase [K01929; EC 6.3.2.10]
- YE105_C0787: phospho-N-acetylmuramoyl-pentapeptide-transferase [K01000; EC 2.7.8.13]
- YE105_C0790: undecaprenyldiphospho-muramoylpentapeptide beta-N-acetylglucosaminyltransferase [K02563; EC 2.4.1.227]
